2702.93 (emmamglass/Gardnerella_Pangenome): Vitamin B6 metabolism
Organism: Gardnerella vaginalis
7 reactions and 9 genes.
The model file names no subsystems; reactions are grouped by the subsystem or pathway that their identifiers have in BiGG, VMH, KEGG or MetaCyc, so a group may be only a fragment of its pathway.
The model names genes by KEGG entries, such as lbr:LVIS_0099. These are probably homologs, not this organism's own genes.

1. PYRIDOXINE-4-DEHYDROGENASE-RXN, EC 1.1.1.65
   NADP + Pyridoxol <-> NADPH + Pyridoxal + H+  (cytosol)
   Genes: lbr:LVIS_0099 or hma:rrnAC2951 or gma:AciX8_4547 or sij:SCIP_0236

2. Rxnbwi-11.D, EC 2.7.1.35
   ATP + Pyridoxal <-> ADP + Pyridoxal phosphate + H+  (cytosol)
   Genes: sij:SCIP_0919

3. R07456
   Pyridoxal phosphate + L-Glutamate -> L-Glutamine + Glyceraldehyde3-phosphate + D-Ribulose5-phosphate  (cytosol)
   Genes: ahe:Arch_1140 or ahe:Arch_1141

4. O-Phospho-4-hydroxy-L-threonine:2-oxoglutarate aminotransferase, EC 2.6.1.52
   4-(Phosphonooxy)-threonine + 2-Oxoglutarate <-> 2-Oxo-3-hydroxy-4-phosphobutanoate + L-Glutamate  (cytosol)
   Genes: bde:BDP_0522

5. O-Phospho-4-hydroxy-L-threonine phospho-lyase (adding water), EC 4.2.3.1
   H2O + 4-(Phosphonooxy)-threonine -> 4-Hydroxy-L-threonine + Phosphate  (cytosol)
   Genes: btp:D805_1740

6. 2.7.1.35 (Plastidal), EC 2.7.1.-
   ATP + Pyridoxol <-> Pyridoxine phosphate + ADP + H+  (cytosol)
   Genes: sij:SCIP_0919

7. 2.7.1.35 (Plastidal)
   PM + ATP <-> Pyridoxamine phosphate + ADP + H+  (cytosol)
   Genes: sij:SCIP_0919